Purine metabolism in an organism or community that the file does not name
Subsystem of Model Exported from COBRA Toolbox (emilpaulitz/PCM), a genome-scale metabolic model of an organism or community that the file does not name. It holds 60 reactions and 26 genes.

- (2S)-2-[5-amino-1-(5-O-phosphonato-beta-D-ribosyl)imidazole-4-carboxamido]succinate + 1.83415 prot_G00104 -> 5-amino-1-(5-phospho-D-ribosyl)imidazole-4-carboxamide + Fumarate in the chloroplast. 1-(5'-phosphoribosyl)-5-amino-4-(N-succinocarboxamide)-imidazole AMP-lyase (EC 4.3.2.2), encoded by ATTaz_0_1G40910. Rhea 23920, 23921; KEGG R04559; MetaNetX MNXR189171.
- (2S)-2-[5-amino-1-(5-O-phosphonato-beta-D-ribosyl)imidazole-4-carboxamido]succinate + 1.85204 prot_G01086 -> 5-amino-1-(5-phospho-D-ribosyl)imidazole-4-carboxamide + Fumarate in the chloroplast. 1-(5'-phosphoribosyl)-5-amino-4-(N-succinocarboxamide)-imidazole AMP-lyase (EC 4.3.2.2), encoded by ATTaz_0_4G25850. Rhea 23920, 23921; KEGG R04559; MetaNetX MNXR189171.
- Aspartate + Inosine 5-Monophosphate + Guanosine triphosphate + 2.22742 prot_G00660 -> Orthophosphate + 2 H+, proton + adenylo-succinate + Guanosine diphosphate in the chloroplast. IMP_L-Aspartate ligase (EC 6.3.4.4), encoded by ATTaz_0_3G52970. Rhea 15753, 15754; KEGG R01135; MetaNetX MNXR192666.
- Adenosine 5-monophosphate + H2O, water + H+, proton + 0.446751 prot_standard -> Inosine 5-Monophosphate + Ammonia in the chloroplast. AMP aminohydrolase (EC 3.5.4.17, 3.5.4.6), no gene assigned. Rhea 14777, 14778; KEGG R00181; MetaNetX MNXR190279. Evidence and GPR from Uniprot or BRENDA
- H2O, water + Inosine 5-Monophosphate + 1.74961 prot_G00438 -> 5-Formamidoimidazole-4-carboxamide ribotide in the chloroplast. IMP 1,2-hydrolase (decyclizing) (EC 3.5.4.10), encoded by ATTaz_0_2G34000. Rhea 18445, 18446; KEGG R01127; MetaNetX MNXR188247.
- 5-Formamidoimidazole-4-carboxamide ribotide + 1.74961 prot_G00438 -> H2O, water + Inosine 5-Monophosphate in the chloroplast. IMP 1,2-hydrolase (decyclizing) (reversible) (EC 3.5.4.10), encoded by ATTaz_0_2G34000. Rhea 18445, 18446; KEGG R01127; MetaNetX MNXR188247.
- H2O, water + Adenosine 5-triphosphate + 0.446751 prot_standard -> Adenosine 5-monophosphate + Diphosphate, Pyrophosphate + H+, proton in the chloroplast. ATP pyrophosphohydrolase (EC 3.1.4.1, 3.6.1.8, 3.6.1.9), no gene assigned. Rhea 14245, 14246; KEGG R00087; MetaNetX MNXR145807.
- Adenosine 5-monophosphate + Adenosine 5-triphosphate + 0.0172206 prot_G01257 -> 2 Adenosine 5-diphosphate in the chloroplast. ATP:AMP phosphotransferase (EC 2.7.4.3), encoded by ATTaz_0_5G35450. Rhea 12973, 12974; KEGG R00127; MetaNetX MNXR95450.
- 2 Adenosine 5-diphosphate + 0.0172206 prot_G01257 -> Adenosine 5-monophosphate + Adenosine 5-triphosphate in the chloroplast. ATP:AMP phosphotransferase (reversible) (EC 2.7.4.3), encoded by ATTaz_0_5G35450. Rhea 12973, 12974; KEGG R00127; MetaNetX MNXR95450.
- Adenosine 5-monophosphate + H2O, water + 0.446751 prot_standard -> Orthophosphate + Adenosine in the chloroplast. adenosine 5'-monophosphate phosphohydrolase (EC 3.1.3.5), no gene assigned. Rhea 29375, 29376; KEGG R00183; MetaNetX MNXR188533. Evidence and GPR from Uniprot or BRENDA
- Adenosine 5-triphosphate + Adenosine + 0.446751 prot_standard -> Adenosine 5-monophosphate + Adenosine 5-diphosphate + H+, proton in the chloroplast. ATP:adenosine 5'-phosphotransferase (EC 2.7.1.20), no gene assigned. Rhea 20824, 20825; KEGG R00185; MetaNetX MNXR190585. Evidence and GPR from Uniprot or BRENDA
- Adenosine 5-monophosphate + Diphosphate, Pyrophosphate + 0.0271564 prot_P31166 -> Adenine + 5-Phosphoribosyl 1-pyrophosphate in the chloroplast. AMP:diphosphate phospho-D-ribosyltransferase (EC 2.4.2.7), encoded by At1g27450. Rhea 16609, 16610; KEGG R00190; MetaNetX MNXR190607.
- Adenine + 5-Phosphoribosyl 1-pyrophosphate + 0.785876 prot_P31166 -> Adenosine 5-monophosphate + Diphosphate, Pyrophosphate in the chloroplast. AMP:diphosphate phospho-D-ribosyltransferase (reversible) (EC 2.4.2.7), encoded by At1g27450. Rhea 16609, 16610; KEGG R00190; MetaNetX MNXR190607.
- Diphosphate, Pyrophosphate + H+, proton + Guanosine diphosphate + 0.446751 prot_standard -> H2O, water + Guanosine 3',5'-bis(diphosphate) in the chloroplast. guanosine-3',5'-bis(diphosphate) 3'-diphosphohydrolase (reversible) (EC 3.1.7.2), no gene assigned. Rhea 14253, 14254; KEGG R00336; MetaNetX MNXR188692. Evidence and GPR from Uniprot or BRENDA
- H2O, water + Guanosine triphosphate + 0.446751 prot_standard -> Orthophosphate + H+, proton + Guanosine diphosphate in the chloroplast. GTP phosphohydrolase (EC 3.6.1.5, 3.6.5.1, 3.6.5.2, 3.6.5.3), no gene assigned. Rhea 19669, 19670; KEGG R00335; MetaNetX MNXR188537. Imported from aragem model, gpr from Uniprot
- Adenosine 5-diphosphate + 2 H+, proton + Guanosine diphosphate + 0.126103 prot_Q94JM2 -> Adenosine 5-triphosphate + GMP in the chloroplast. ATP:GMP phosphotransferase (reversible) (EC 2.7.4.8), encoded by At3g06200. Rhea 20780, 20781; KEGG R00332; MetaNetX MNXR188119. Imported from aragem model, gpr from Uniprot
- Adenosine 5-triphosphate + Guanosine diphosphate + 0.00285532 prot_G01164 -> Adenosine 5-diphosphate + Guanosine triphosphate in the chloroplast. ATP:GDP phosphotransferase (EC 2.7.4.6), encoded by ATTaz_0_4G31020. Rhea 27686, 27687; KEGG R00330; MetaNetX MNXR190718.
- Adenosine 5-diphosphate + ITP + 0.00285532 prot_G01164 -> Adenosine 5-triphosphate + H+, proton + IDP in the chloroplast. ATP:IDP phosphotransferase (reversible) (EC 2.7.4.6), encoded by ATTaz_0_4G31020. Rhea 30347, 30348; KEGG R00722; MetaNetX MNXR189751.
- Adenosine 5-triphosphate + Guanosine diphosphate + 0.00284732 prot_G01485 -> Adenosine 5-diphosphate + Guanosine triphosphate in the chloroplast. ATP:GDP phosphotransferase (EC 2.7.4.6), encoded by ATTaz_0_5G61670. Rhea 27686, 27687; KEGG R00330; MetaNetX MNXR190718.
- Adenosine 5-diphosphate + ITP + 0.00284732 prot_G01485 -> Adenosine 5-triphosphate + H+, proton + IDP in the chloroplast. ATP:IDP phosphotransferase (reversible) (EC 2.7.4.6), encoded by ATTaz_0_5G61670. Rhea 30347, 30348; KEGG R00722; MetaNetX MNXR189751.
- Adenosine 5-triphosphate + GMP + 0.126103 prot_Q94JM2 -> Adenosine 5-diphosphate + 2 H+, proton + Guanosine diphosphate in the chloroplast. ATP:GMP phosphotransferase (EC 2.7.4.8), encoded by At3g06200. Rhea 20780, 20781; KEGG R00332; MetaNetX MNXR188119. Imported from aragem model, gpr from Uniprot
- Adenosine 5-diphosphate + Thioredoxin + 0.446751 prot_standard -> H2O, water + dADP + Thioredoxin disulfide in the chloroplast. 2'-deoxyadenosine 5'-diphosphate:oxidized-thioredoxin 2'-oxidoreductase (EC 1.17.4.1), no gene assigned. KEGG R02017; MetaNetX MNXR146315. Evidence and GPR from Uniprot or BRENDA
- H2O, water + Guanosine 3',5'-bis(diphosphate) + 0.446751 prot_standard -> Diphosphate, Pyrophosphate + H+, proton + Guanosine diphosphate in the chloroplast. guanosine-3',5'-bis(diphosphate) 3'-diphosphohydrolase (EC 3.1.7.2), no gene assigned. Rhea 14253, 14254; KEGG R00336; MetaNetX MNXR188692. Evidence and GPR from Uniprot or BRENDA
- Diphosphate, Pyrophosphate + Glutamate + 5-phospho-beta-D-ribosylaminium + 0.00689183 prot_G00493 -> H2O, water + Glutamine + 5-Phosphoribosyl 1-pyrophosphate in the chloroplast. 5-phosphoribosylamine:diphosphate phospho-alpha-D-ribosyltransferase (glutamate-amidating) (EC 2.4.2.14), encoded by ATTaz_0_2G16740. Rhea 14905, 14906; KEGG R01072; MetaNetX MNXR188137.
- H2O, water + ADP-ribose + 71.2824 prot_P93740 -> Adenosine 5-monophosphate + 4 H+, proton + D-Ribose 5-phosphate in the chloroplast. ADP-ribose ribophosphohydrolase (EC 3.6.1.13, 3.6.1.21, 3.6.1.53), encoded by At2g42070. Rhea 10412, 10413; KEGG R01054; MetaNetX MNXR152012. Imported from aragem model, gpr from Uniprot
- Adenosine 5-triphosphate + 3 H+, proton + Adenosine 5-phosphosulfate + 0.165483 prot_Q43295 -> Adenosine 5-diphosphate + 3'-Phosphoadenylyl sulfate in the chloroplast. ATP:adenylylsulfate 3'-phosphotransferase (EC 2.7.1.25), encoded by At2g14750. Rhea 24152, 24153; KEGG R00509; MetaNetX MNXR190488. Imported from aragem model, gpr from Uniprot
- Adenosine 5-triphosphate + 3 H+, proton + Adenosine 5-phosphosulfate + 0.17765 prot_O49196 -> Adenosine 5-diphosphate + 3'-Phosphoadenylyl sulfate in the chloroplast. ATP:adenylylsulfate 3'-phosphotransferase (EC 2.7.1.25), encoded by At4g39940. Rhea 24152, 24153; KEGG R00509; MetaNetX MNXR190488. Imported from aragem model, gpr from Uniprot
- Adenosine 5-triphosphate + 3 H+, proton + Adenosine 5-phosphosulfate + 0.18925 prot_Q84JF0 -> Adenosine 5-diphosphate + 3'-Phosphoadenylyl sulfate in the chloroplast. ATP:adenylylsulfate 3'-phosphotransferase (EC 2.7.1.25), encoded by At5g67520. Rhea 24152, 24153; KEGG R00509; MetaNetX MNXR190488. Imported from aragem model, gpr from Uniprot
- Adenosine 5-triphosphate + H+, proton + IDP + 0.00285532 prot_G01164 -> Adenosine 5-diphosphate + ITP in the chloroplast. ATP:IDP phosphotransferase (EC 2.7.4.6), encoded by ATTaz_0_4G31020. Rhea 30347, 30348; KEGG R00722; MetaNetX MNXR189751.
- Adenosine 5-triphosphate + H+, proton + IDP + 0.00284732 prot_G01485 -> Adenosine 5-diphosphate + ITP in the chloroplast. ATP:IDP phosphotransferase (EC 2.7.4.6), encoded by ATTaz_0_5G61670. Rhea 30347, 30348; KEGG R00722; MetaNetX MNXR189751.
- 2 H+, proton + D-Ribose 5-phosphate + 0.0474518 prot_Q9SCY0 -> alpha-D-Ribose 1-phosphate in the chloroplast. D-Ribose 1,5-phosphomutase (reversible) (EC 5.4.2.2), encoded by At5g51820. Rhea 18793, 18794; KEGG R01057; MetaNetX MNXR189820.
- alpha-D-Ribose 1-phosphate + 0.0474518 prot_Q9SCY0 -> 2 H+, proton + D-Ribose 5-phosphate in the chloroplast. D-Ribose 1,5-phosphomutase (EC 5.4.2.2), encoded by At5g51820. Rhea 18793, 18794; KEGG R01057; MetaNetX MNXR189820.
- H2O, water + H+, proton + Inosine 5-Monophosphate + NAD+ + 0.446751 prot_standard -> NADH + Xanthosine 5'-phosphate in the chloroplast. IMP:NAD+ oxidoreductase (EC 1.1.1.205), no gene assigned. Rhea 11708, 11709; KEGG R01130; MetaNetX MNXR188253. Evidence and GPR from Uniprot or BRENDA
- NADH + Xanthosine 5'-phosphate + 0.446751 prot_standard -> H2O, water + H+, proton + Inosine 5-Monophosphate + NAD+ in the chloroplast. IMP:NAD+ oxidoreductase (reversible) (EC 1.1.1.205), no gene assigned. Rhea 11708, 11709; KEGG R01130; MetaNetX MNXR188253. Evidence and GPR from Uniprot or BRENDA
- H2O, water + ADP-ribose + 79.2917 prot_Q9SZ63 -> Adenosine 5-monophosphate + 4 H+, proton + D-Ribose 5-phosphate in the chloroplast. ADP-ribose ribophosphohydrolase (EC 3.6.1.13, 3.6.1.21, 3.6.1.53), encoded by At4g11980. Rhea 10412, 10413; KEGG R01054; MetaNetX MNXR152012. Imported from aragem model, gpr from Uniprot
- Adenosine 5-triphosphate + H+, proton + Guanosine + 0.446751 prot_standard -> Adenosine 5-diphosphate + GMP in the chloroplast. ATP:guanosine 5'-phosphotransferase (EC 2.7.1.73), no gene assigned. Rhea 27710, 27711; KEGG R01228; MetaNetX MNXR188159. Evidence and GPR from Uniprot or BRENDA
- H2O, water + GMP + 0.446751 prot_standard -> Orthophosphate + 2 H+, proton + Guanosine in the chloroplast. guanosine 5'-monophosphate phosphohydrolase (EC 3.1.3.5), no gene assigned. Rhea 27714, 27715; KEGG R01227; MetaNetX MNXR188143. Evidence and GPR from Uniprot or BRENDA
- Adenosine 5-triphosphate + H+, proton + dGDP + 0.00342846 prot_O49203 -> Adenosine 5-diphosphate + dGTP in the chloroplast. ATP:dGDP phosphotransferase (EC 2.7.4.6), encoded by At4g11010. Rhea 27690, 27691; KEGG R01857; MetaNetX MNXR96118.
- Adenosine 5-triphosphate + H+, proton + dGDP + 0.00343365 prot_Q8LAH8 -> Adenosine 5-diphosphate + dGTP in the chloroplast. ATP:dGDP phosphotransferase (EC 2.7.4.6), encoded by At4g23900. Rhea 27690, 27691; KEGG R01857; MetaNetX MNXR96118.
- Adenosine 5-triphosphate + H+, proton + dGDP + 0.00340394 prot_O64903 -> Adenosine 5-diphosphate + dGTP in the chloroplast. ATP:dGDP phosphotransferase (EC 2.7.4.6), encoded by At5g63310. Rhea 27690, 27691; KEGG R01857; MetaNetX MNXR96118.
- 3 H+, proton + Thioredoxin + Guanosine diphosphate + 0.446751 prot_standard -> H2O, water + Thioredoxin disulfide + dGDP in the chloroplast. 2'-deoxyguanosine 5'-diphosphate:oxidized-thioredoxin 2'-oxidoreductase (EC 1.17.4.1), no gene assigned. KEGG R02019; MetaNetX MNXR146321. Evidence and GPR from Uniprot or BRENDA
- H2O, water + Glutamine + 5-Phosphoribosyl 1-pyrophosphate + 0.00689183 prot_G00493 -> Diphosphate, Pyrophosphate + Glutamate + 5-phospho-beta-D-ribosylaminium in the chloroplast. 5-phosphoribosylamine:diphosphate phospho-alpha-D-ribosyltransferase (glutamate-amidating) (reversible) (EC 2.4.2.14), encoded by ATTaz_0_2G16740. Rhea 14905, 14906; KEGG R01072; MetaNetX MNXR188137.
- Diphosphate, Pyrophosphate + Glutamate + 5-phospho-beta-D-ribosylaminium + 0.00679554 prot_G01052 -> H2O, water + Glutamine + 5-Phosphoribosyl 1-pyrophosphate in the chloroplast. 5-phosphoribosylamine:diphosphate phospho-alpha-D-ribosyltransferase (glutamate-amidating) (EC 2.4.2.14), encoded by ATTaz_0_4G41920. Rhea 14905, 14906; KEGG R01072; MetaNetX MNXR188137.
- H2O, water + Glutamine + 5-Phosphoribosyl 1-pyrophosphate + 0.00679554 prot_G01052 -> Diphosphate, Pyrophosphate + Glutamate + 5-phospho-beta-D-ribosylaminium in the chloroplast. 5-phosphoribosylamine:diphosphate phospho-alpha-D-ribosyltransferase (glutamate-amidating) (reversible) (EC 2.4.2.14), encoded by ATTaz_0_4G41920. Rhea 14905, 14906; KEGG R01072; MetaNetX MNXR188137.
- Diphosphate, Pyrophosphate + Glutamate + 5-phospho-beta-D-ribosylaminium + 0.00647596 prot_G01193 -> H2O, water + Glutamine + 5-Phosphoribosyl 1-pyrophosphate in the chloroplast. 5-phosphoribosylamine:diphosphate phospho-alpha-D-ribosyltransferase (glutamate-amidating) (EC 2.4.2.14), encoded by ATTaz_0_4G45870. Rhea 14905, 14906; KEGG R01072; MetaNetX MNXR188137.
- H2O, water + Glutamine + 5-Phosphoribosyl 1-pyrophosphate + 0.00647596 prot_G01193 -> Diphosphate, Pyrophosphate + Glutamate + 5-phospho-beta-D-ribosylaminium in the chloroplast. 5-phosphoribosylamine:diphosphate phospho-alpha-D-ribosyltransferase (glutamate-amidating) (reversible) (EC 2.4.2.14), encoded by ATTaz_0_4G45870. Rhea 14905, 14906; KEGG R01072; MetaNetX MNXR188137.
- H2O, water + Adenosine 5-triphosphate + Glutamine + Xanthosine 5'-phosphate + 0.446751 prot_standard -> Adenosine 5-monophosphate + Diphosphate, Pyrophosphate + Glutamate + 2 H+, proton + GMP in the chloroplast. xanthosine-5'-phosphate:L-glutamine amido-ligase (AMP-forming) (EC 6.3.5.2), no gene assigned. Rhea 11680, 11681; KEGG R01231; MetaNetX MNXR188149. Evidence and GPR from Uniprot or BRENDA
- H+, proton + 5-amino-1-(5-phosphonato-D-ribosyl)imidazolium-4-carboxylate + 0.209747 prot_G00418 -> 5-Aminoimidazole ribonucleotide + CO2, carbon dioxide in the chloroplast. 1-(5-phospho-D-ribosyl)-5-amino-4-imidazolecarboxylate carboxy-lyase (EC 4.1.1.21), encoded by ATTaz_0_2G36570. Rhea 10792, 10793; KEGG R04209; MetaNetX MNXR108735.
- 5-Aminoimidazole ribonucleotide + CO2, carbon dioxide + 0.209747 prot_G00418 -> H+, proton + 5-amino-1-(5-phosphonato-D-ribosyl)imidazolium-4-carboxylate in the chloroplast. 1-(5-phospho-D-ribosyl)-5-amino-4-imidazolecarboxylate carboxy-lyase (reversible) (EC 4.1.1.21), encoded by ATTaz_0_2G36570. Rhea 10792, 10793; KEGG R04209; MetaNetX MNXR108735.
- H2O, water + ADP-ribose + 1.50063 prot_Q9SZ63 -> Adenosine 5-monophosphate + 2 H+, proton + alpha-D-Ribose 1-phosphate in the chloroplast. rxn01375 (EC 3.6.1.21), encoded by At4g11980. KEGG R01885; MetaNetX MNXR132688. Imported from aragem model, gpr from Uniprot
- Adenosine 5-triphosphate + Xanthosine 5'-phosphate + Ammonia + 0.446751 prot_standard -> Adenosine 5-monophosphate + Diphosphate, Pyrophosphate + 2 H+, proton + GMP in the chloroplast. xanthosine-5'-phosphate:ammonia ligase (AMP-forming) (EC 6.3.5.2), no gene assigned. Rhea 18301, 18302; KEGG R01230; MetaNetX MNXR188147. Evidence and GPR from Uniprot or BRENDA
- Adenosine 5-triphosphate + dADP + 0.00285532 prot_G01164 -> Adenosine 5-diphosphate + dATP in the chloroplast. ATP:dADP phosphotransferase (EC 2.7.4.6), encoded by ATTaz_0_4G31020. Rhea 27674, 27675; KEGG R01137; MetaNetX MNXR101940.
- Adenosine 5-triphosphate + dADP + 0.00284732 prot_G01485 -> Adenosine 5-diphosphate + dATP in the chloroplast. ATP:dADP phosphotransferase (EC 2.7.4.6), encoded by ATTaz_0_5G61670. Rhea 27674, 27675; KEGG R01137; MetaNetX MNXR101940.
- Adenosine 5-triphosphate + Guanosine triphosphate + 0.174355 prot_Q9SYH1 -> Adenosine 5-monophosphate + Guanosine 3'-diphosphate 5'-triphosphate in the chloroplast. ATP:GTP 3'-diphosphotransferase (EC 2.7.6.5), encoded by At1g54130. Rhea 22088, 22089; KEGG R00429; MetaNetX MNXR188173. Imported from aragem model, gpr from Uniprot
- Adenosine 5-triphosphate + Guanosine triphosphate + 0.172887 prot_Q9LVJ3 -> Adenosine 5-monophosphate + Guanosine 3'-diphosphate 5'-triphosphate in the chloroplast. ATP:GTP 3'-diphosphotransferase (EC 2.7.6.5), encoded by At3g14050. Rhea 22088, 22089; KEGG R00429; MetaNetX MNXR188173. Imported from aragem model, gpr from Uniprot
- Adenosine 5-triphosphate + Guanosine triphosphate + 0.145621 prot_Q84R11 -> Adenosine 5-monophosphate + Guanosine 3'-diphosphate 5'-triphosphate in the chloroplast. ATP:GTP 3'-diphosphotransferase (EC 2.7.6.5), encoded by At3g17470. Rhea 22088, 22089; KEGG R00429; MetaNetX MNXR188173. Imported from aragem model, gpr from Uniprot
- Adenosine 5-triphosphate + Guanosine triphosphate + 0.215857 prot_F4JHA2 -> Adenosine 5-monophosphate + Guanosine 3'-diphosphate 5'-triphosphate in the chloroplast. ATP:GTP 3'-diphosphotransferase (EC 2.7.6.5), encoded by At4g02260. Rhea 22088, 22089; KEGG R00429; MetaNetX MNXR188173. Imported from aragem model, gpr from Uniprot
- Adenosine 5-triphosphate + Formate + 5-phosphoribosylglycineamide + 0.446751 prot_standard -> Adenosine 5-diphosphate + Orthophosphate + H+, proton + 5-phosphoribosyl-formylglycinamide in the chloroplast. formate:N1-(5-phospho-beta-D-ribosyl)glycinamide ligase (ADP-forming) (EC 6.3.1.21), no gene assigned. Rhea 24829, 24830; KEGG R06974; MetaNetX MNXR166374. Evidence and GPR from Uniprot or BRENDA
- adenylo-succinate + 1.83415 prot_G00104 -> Adenosine 5-monophosphate + Fumarate in the chloroplast. N6-(1,2-dicarboxyethyl)AMP AMP-lyase (fumarate-forming) (EC 4.3.2.2), encoded by ATTaz_0_1G40910. Rhea 16853, 16854; KEGG R01083; MetaNetX MNXR190613.
- adenylo-succinate + 1.85204 prot_G01086 -> Adenosine 5-monophosphate + Fumarate in the chloroplast. N6-(1,2-dicarboxyethyl)AMP AMP-lyase (fumarate-forming) (EC 4.3.2.2), encoded by ATTaz_0_4G25850. Rhea 16853, 16854; KEGG R01083; MetaNetX MNXR190613.